Aminosugar metabolism in Acinetobacter baumannii AB0057
Subsystem of AGORA 1.03 Acinetobacter baumannii AB0057, a genome-scale metabolic model of Acinetobacter baumannii AB0057. It holds 10 reactions and 13 genes.

1. N-Acetylglucosamine 2-Epimerase (ACGAM2E), EC 5.1.3.8
   N-acetyl-D-glucosamine <=> N-acetyl-D-mannosamine  (cytosol)
   Genes: g.1744.peg.236

2. UDP-N-acetyl-D-glucosamine 2-epimerase (Hydrolysis) (UAG2EMA), EC 3.2.1.183, 5.1.3.14, 5.1.3.7
   H2O + UDP-N-acetyl-alpha-D-glucosamine(2-) <=> N-acetyl-D-mannosamine + H+ + UDP  (cytosol)
   Genes: g.1744.peg.2341

3. N-acetylmannosamine 6-phosphate epimerase (AMANAPEr), EC 5.1.3.9
   N-acetyl-D-mannosamine 6-phosphate(2-) <=> N-acetyl-D-glucosamine 6-phosphate(2-)  (cytosol)
   Genes: g.1744.peg.2813

4. CDPglucose 4,6-hydro-lyase (CDPGHL)
   CDPglucose => CDP-4-dehydro-6-deoxy-D-glucose + H2O  (cytosol)
   Genes: g.1744.peg.3761

5. Glutamine-Fructose-6-Phosphate Transaminase (GF6PTA), EC 2.6.1.16
   D-Fructose 6-phosphate + L-glutamine => D-Glucosamine 6-phosphate + L-glutamate(1-)  (cytosol)
   Genes: 480119.5.peg.3699

6. UDP-N-Acetylglucosamine Diphosphorylase (UAGDP), EC 2.7.7.23
   N-Acetyl-D-glucosamine 1-phosphate + H+ + UTP => Diphosphate + UDP-N-acetyl-alpha-D-glucosamine(2-)  (cytosol)
   Genes: 480119.5.peg.3698

7. UDP-N-acetylglucosamine 2-epimerase (UAG2E), EC 5.1.3.14
   UDP-N-acetyl-alpha-D-glucosamine(2-) <=> UDP-N-acetyl-D-mannosamine  (cytosol)
   Genes: g.1744.peg.2341

8. UDP-N-Acetylglucosamine 4-Epimerase (UAG4E), EC 5.1.3.2, 5.1.3.7
   UDP-N-acetyl-alpha-D-glucosamine(2-) <=> UDP-N-acetyl-D-galactosamine(2-)  (cytosol)
   Genes: g.1744.peg.904 or g.1744.peg.1080 or g.1744.peg.238 or g.1744.peg.914 or g.1744.peg.627

9. UDP-N-acetylglucosamine acyltransferase (UAGAAT), EC 2.3.1.129
   (R)-3-Hydroxytetradecanoyl-[acyl-carrier protein] + UDP-N-acetyl-alpha-D-glucosamine(2-) <=> acyl carrier protein + UDP-3-O-(3-hydroxytetradecanoyl)-N-acetylglucosamine  (cytosol)
   Genes: g.1744.peg.1941

10. UDP-N-acetylglucosamine 1-carboxyvinyltransferase (EC 2.5.1.7) (UAGCVT_r)
   Phosphoenolpyruvate + UDP-N-acetyl-alpha-D-glucosamine(2-) <=> phosphate + UDP-N-acetyl-3-O-(1-carboxyvinyl)-D-glucosamine  (cytosol)
   Genes: g.1744.peg.3370